Peptidoglycan biosynthesis in Latilactobacillus curvatus JCM 1096 = DSM 20019
Subsystem of Lactobacillus curvatus JCM 1096 = DSM 20019 (Tjmoutinho/Lactobacillus), a genome-scale metabolic model of Latilactobacillus curvatus JCM 1096 = DSM 20019. It holds 7 reactions and 5 genes.
The model file names no subsystems; reactions are grouped by the subsystem or pathway that their identifiers have in BiGG, VMH, KEGG or MetaCyc, so a group may be only a fragment of its pathway.

1. UDP-N-acetylmuramoyl-L-alanyl-D-glutamate:L-lysine gamma-ligase (ADP-forming), EC 6.3.2.7
   ATP + L-Lysine + UDP-N-acetylmuramoyl-L-alanyl-D-glutamate <=> ADP + Phosphate + H+ + UDP-N-acetylmuramoyl-L-alanyl-D-glutamyl-L-lysine  (cytosol)
   Genes: 1293592_._5_._peg_._1170

2. Undecaprenyl-diphosphate phosphohydrolase, EC 3.6.1.27
   H2O + Bactoprenyl diphosphate => Phosphate + 2 H+ + Undecaprenylphosphate  (cytosol)
   Genes: 1293592_._5_._peg_._1492

3. UDPMurAc(oyl-L-Ala-D-gamma-Glu-L-Lys-D-Ala-D-Ala):undecaprenyl-phosphate phospho-N-acetylmuramoyl-pentapeptide-transferase, EC 2.7.8.13
   Undecaprenylphosphate + UDPMurAc(oyl-L-Ala-D-gamma-Glu-L-Lys-D-Ala-D-Ala) <=> UMP + MurAc(oyl-L-Ala-D-gamma-Glu-L-Lys-D-Ala-D-Ala)-diphospho- undecaprenol  (cytosol)
   Genes: 1293592_._5_._peg_._1355

4. UDP-N-acetylmuramoyl-L-alanyl-gamma-D-glutamyl-meso-2,6-diaminopimeloyl-D-alanyl-D-alanine:undecaprenyl-phosphate phospho-N-acetylmuramoyl-pentapeptide-transferase, EC 2.7.8.13
   Undecaprenylphosphate + UDP-N-acetylmuramoyl-L-alanyl-D-glutamyl-6-carboxy-L-lysyl-D-alanyl- D-alanine <=> UMP + Undecaprenyl-diphospho-N-acetylmuramoyl-L-alanyl-D-glutamyl-meso-2-6-diaminopimeloyl-D-alanyl-D-alanine  (cytosol)
   Genes: 1293592_._5_._peg_._1355

5. UDP-N-acetyl-D-glucosamine:undecaprenyl-diphospho-N-acetylmuramoyl-L-alanyl-gamma-D-glutamyl-meso-2,6-diaminopimeloyl-D-alanyl-D-alanine 4-beta-N-acetylglucosaminlytransferase, EC 2.4.1.227
   UDP-N-acetylglucosamine + Undecaprenyl-diphospho-N-acetylmuramoyl-L-alanyl-D-glutamyl-meso-2-6-diaminopimeloyl-D-alanyl-D-alanine <=> UDP + Undecaprenyl-diphospho-N-acetylmuramoyl--N-acetylglucosamine-L-ala-D-glu-meso-2-6-diaminopimeloyl-D-ala-D-ala  (cytosol)
   Genes: 1293592_._5_._peg_._1353

6. UDP-N-acetyl-D-glucosamine:N-acetyl-alpha-D-muramyl(oyl-L-Ala-gamma-D-Glu-L-Lys-D-Ala-D-Ala)-diphosphoundecaprenol 4-beta-N-acetylglucosaminlytransferase, EC 2.4.1.227
   UDP-N-acetylglucosamine + MurAc(oyl-L-Ala-D-gamma-Glu-L-Lys-D-Ala-D-Ala)-diphospho- undecaprenol <=> UDP + Undecaprenyl-diphospho-N-acetylmuramoyl-(N-acetylglucosamine)-L-alanyl-gamma-D-glutamyl-L-lysyl-D-alanyl-D-alanine  (cytosol)
   Genes: 1293592_._5_._peg_._1353

7. Undecaprenyl-diphospho-N-acetylmuramoyl-(N-acetylglucosamine)-L-alanyl-gamma-D-glutamyl-L-lysyl-D-alanyl-D-alanine:ammonia ligase (ADP-forming), EC 6.3.5.-
   ATP + NH3 + Undecaprenyl-diphospho-N-acetylmuramoyl-(N-acetylglucosamine)-L-alanyl-gamma-D-glutamyl-L-lysyl-D-alanyl-D-alanine => ADP + Phosphate + H+ + Undecaprenyl-diphospho-N-acetylmuramoyl-(N-acetylglucosamine)-L-alanyl-D-isoglutaminyl-L-lysyl-D-alanyl-D-alanine  (cytosol)
   Genes: 1293592_._5_._peg_._1181

Genes: 1293592_._5_._peg_._1353, 1293592_._5_._peg_._1355, 1293592_._5_._peg_._1170, 1293592_._5_._peg_._1181, 1293592_._5_._peg_._1492